One subsystem of AGORA2 Streptococcus mutans 11SSST2, a genome-scale metabolic model of Streptococcus mutans 11SSST2, version 2.01: 5 reactions and 2 genes.

1. GD1b synthase
   CMP-N-acetyl-beta-neuraminate(2-) + ganglioside GM1 <-> CMP + GD1b + proton  (cytosol)
   Genes: SMU33_RS01310

2. GD2 synthase
   N-Acetyl-D-galactosaminyl-1,4-beta-N-acetylneuraminyl-2,3-alpha-D- galactosyl-1,4-beta-D-glucosylceramide + CMP-N-acetyl-beta-neuraminate(2-) <-> CMP + GD2 + proton  (cytosol)
   Genes: SMU33_RS01310

3. GQ1 synthase
   CMP-N-acetyl-beta-neuraminate(2-) + GT1a <-> CMP + GQ1 + proton  (cytosol)
   Genes: SMU33_RS01310

4. GT1b synthase
   CMP-N-acetyl-beta-neuraminate(2-) + N-acetylneuraminosyl-D-galactosyl-N-acetyl-D-galactosaminyl-(N-acetylneuraminosyl)-D-galactosyl-D-glucosylceramide dianion <-> CMP + GT1b + proton  (cytosol)
   Genes: SMU33_RS01310

5. Sialidase, Cytosol (Neu2)
   GT1b + Water -> N-acetylneuraminate + GD1b  (cytosol)
   Genes: SMU33_RS02950
   MetaNetX MNXR85310

Subsystem: O-glycan degradation